Model Exported from COBRA Toolbox (hongzhonglu/yeast_GEM_multi_omics_analysis): Tryptophan metabolism
Organism: Saccharomyces cerevisiae S288C
16 reactions and 13 genes.

1. aldehyde dehydrogenase (indole-3-acetaldehyde, NAD)
   H2O + indol-3-ylacetaldehyde + NAD => 2 H+ + indole-3-acetate + NADH  (cytoplasm)
   Genes: ALD4

2. aldehyde dehydrogenase (indole-3-acetaldehyde, NADP)
   H2O + indol-3-ylacetaldehyde + NADP(+) => 2 H+ + indole-3-acetate + NADPH  (cytoplasm)
   Genes: ALD5 or ALD4

3. indole-3-pyruvate decarboxylase
   H+ + indole-3-pyruvate => CO2 + indol-3-ylacetaldehyde  (cytoplasm)
   Genes: PDC6 or PDC1 or PDC5

4. aldehyde dehydrogenase (indole-3-acetaldehyde, NADP)
   H2O + indol-3-ylacetaldehyde + NADP(+) => 2 H+ + indole-3-acetate + NADPH  (cytoplasm)
   Genes: ALD6

5. Indole-3-acetaldehyde:NAD+ oxidoreductase
   H2O + indol-3-ylacetaldehyde + NAD => 2 H+ + indole-3-acetate + NADH  (cytoplasm)
   Genes: HFD1
   Note: added after new annotation (PR #142)

6. L-tryptophan:oxygen 2,3-oxidoreductase (decyclizing)
   L-tryptophan + oxygen => N-formyl-L-kynurenine  (cytoplasm)
   Genes: BNA2

7. N-formyl-L-kynurenine amidohydrolase
   H2O + N-formyl-L-kynurenine => formate + H+ + L-kynurenine  (cytoplasm)
   Genes: BNA7

8. kynurenine 3-monooxygenase
   H+ + L-kynurenine + NADPH + oxygen => 3-hydroxy-L-kynurenine + H2O + NADP(+)  (cytoplasm)
   Genes: BNA4

9. 3-hydroxy-L-kynurenine hydrolase
   3-hydroxy-L-kynurenine + H2O => 3-hydroxyanthranilate + H+ + L-alanine  (cytoplasm)
   Genes: BNA5
   Note: model.S(601,40) curated (PR #222)

10. 3-hydroxyanthranilate 3,4-dioxygenase
   3-hydroxyanthranilate + oxygen => 2-amino-3-carboxymuconate-6-semialdehyde  (cytoplasm)
   Genes: BNA1
   Note: KEGG ID curated (PR #220) | model.S(601,42) curated (PR #222)

11. spontaneous 2-amino-3-carboxymuconate-6-semialdehyde to quinolinate
   2-amino-3-carboxymuconate-6-semialdehyde => H+ + H2O + quinolinate  (cytoplasm)
   Note: model.S(601,849) curated (PR #222)

12. kynurenine aminotransferase
   L-kynurenine + pyruvate <=> H2O + L-alanine + kynurenic acid  (cytoplasm)
   Genes: BNA3
   Note: MetaNetX ID curated (PR #220) | alternative MetaNetX ID MNXR99596 (PR #220) | model.S(610,847) curated (PR #222)

13. spontaneous kynurenic acid to quinaldic acid
   2 H+ + NADPH + kynurenic acid => H2O + NADP(+) + quinaldic acid  (cytoplasm)
   Note: MetaNetX ID curated (PR #220) | KEGG ID curated (PR #220) | model.S(951,848) curated (PR #222) | model.S(955,848) curated (PR #222) | model.S(610,848) curated (PR #222) | model.S(601,848) curated (PR #222)

14. 3-hydroxykynurenine aminotransferase (2-oxoglutarate)
   2-oxoglutarate + 3-hydroxy-L-kynurenine => H2O + L-glutamate + xanthurenate  (cytoplasm)
   Genes: BNA3
   Note: New rxns from databases curation (PR #304)

15. kynurenine aminotransferase (2-oxoglutarate)
   2-oxoglutarate + L-kynurenine => L-glutamate + 4-(2-aminophenyl)-2,4-dioxobutanoate  (cytoplasm)
   Genes: BNA3
   Note: New rxns from databases curation (PR #304)

16. 5-Hydroxyindoleacetaldehyde:NAD+ oxidoreductase
   H2O + NAD + 5-Hydroxyindoleacetaldehyde <=> 2 H+ + NADH + 5-Hydroxyindoleacetate  (cytoplasm)
   Genes: HFD1
   Note: added after new annotation (PR #142) | model.S(601,3662) curated (PR #222)